One subsystem of Arabidopsis (sysbiolux/ISB705MetabolicNetworkModeling), a genome-scale metabolic model of Arabidopsis thaliana: 12 reactions and 12 genes.
The model file names no subsystems; reactions are grouped by the subsystem or pathway that their identifiers have in BiGG, VMH, KEGG or MetaCyc, so a group may be only a fragment of its pathway.

1. CDA1 (CYTIDINE DEAMINASE 1)
   5'-Deoxy-5-fluorocytidine + H2O_c -> 5'-Deoxy-5-fluorouridine + NH3_c  (cytosol)
   Genes: CDA1

2. dihydropyrimidinase / DHPase / dihydropyrimidine amidohydrolase / hydantoinase (PYD2)
   5,6-Dihydro-5-fluorouracil + H2O_c -> alpha-Fluoro-beta-ureidopropionic acid  (cytosol)
   Genes: PYD2

3. BETA-UP (BETA-UREIDOPROPIONASE); beta-ureidopropionase
   H2O_c + alpha-Fluoro-beta-ureidopropionic acid -> CO2_c + NH3_c + alpha-Fluoro-beta-alanine  (cytosol)
   Genes: BETA-UP

4. uridine 5'-monophosphate synthase / UMP synthase (PYRE-F) (UMPS)
   5-FU + 5-Phospho-alpha-D-ribose 1-diphosphate -> 5-Fluorouridine monophosphate + Pyrophosphate_c  (cytosol)
   Genes: AT3G54470

5. thymidine kinase, putative
   5-Fluorodeoxyuridine + ATP_c -> 5-Fluorodeoxyuridine monophosphate + ADP_c  (cytosol)
   Genes: TK1a or TK1b

6. ATXDH1 (XANTHINE DEHYDROGENASE 1); xanthine dehydrogenase
   6-Mercaptopurin + 2 H2O_c + 2 Oxygen_c -> 6-Thiourate + 2 H2O2  (cytosol)
   Genes: XDH1

7. phosphoribosyltransferase family protein
   5-Phospho-alpha-D-ribose 1-diphosphate + 6-Mercaptopurin -> 6-Thioinosine 5'-monophosphate + Pyrophosphate_c  (cytosol)
   Genes: HGPT

8. inosine-5'-monophosphate dehydrogenase, putative
   6-Thioinosine 5'-monophosphate + H2O_c + NAD+ -> 6-Thioxanthine 5'-monophosphate + H+_c + NADH  (cytosol)
   Genes: AT1G16350 or AT1G79470

9. GMP synthase (glutamine-hydrolyzing), putative / glutamine amidotransferase, putative
   6-Thioxanthine 5'-monophosphate + ATP_c + H2O_c + L-Glutamine_c -> 6-Thioguanosine monophosphate + AMP_c + L-Glutamate_c + Pyrophosphate_c  (cytosol)
   Genes: AT1G63660

10. phosphoribosyltransferase family protein
   5-Phospho-alpha-D-ribose 1-diphosphate + 6-Methylmercaptopurine -> 6-Methylthiopurine 5'-monophosphate ribonucleotide + Pyrophosphate_c  (cytosol)
   Genes: HGPT

11. inosine triphosphate pyrophosphatase, putative / HAM1 family protein
   6-Mercaptopurine ribonucleoside triphosphate + H2O_c -> 6-Thioinosine 5'-monophosphate + Pyrophosphate_c  (cytosol)
   Genes: AT4G13720

12. phosphoribosyltransferase family protein
   5-Phospho-alpha-D-ribose 1-diphosphate + Thioguanine -> 6-Thioguanosine monophosphate + Pyrophosphate_c  (cytosol)
   Genes: HGPT

Subsystem: Drug metabolism - other enzymes